Metabolic pathways - Cellulomonas xiejunii (part 4 of 7)
KEGG pathway cxie01100
Organism: Cellulomonas xiejunii (Prokaryotes > Bacteria > Actinomycetota > Cellulomonas)
Genes are placed on KEGG's reference pathway by orthology. The organism may not use every step.

Molybdenum cofactor biosynthesis, GTP => molybdenum cofactor (module M00880, partly present):
2) (8S)-3',8-Cyclo-7,8-dihydroguanosine 5'-triphosphate <=> Precursor Z. (8S)-3',8-Cyclo-7,8-dihydroguanosine 5'-triphosphate + H2O <=> Precursor Z + Diphosphate (R11372, EC 4.6.1.17). Catalysed by cyclic pyranopterin monophosphate synthase: moaC (NP048_08850).
3) Precursor Z <=> Molybdopterin. Precursor Z + 2 Thiocarboxy-[sulfur-carrier protein] <=> Molybdopterin + 2 Sulfur-carrier protein (R09395, EC 2.8.1.12). Catalysed by molybdopterin synthase catalytic subunit: NP048_08830.
4) Molybdopterin <=> Adenylated molybdopterin. Reaction R09726. No gene is listed for this step.
5) Adenylated molybdopterin <=> Molybdoenzyme molybdenum cofactor. Adenylated molybdopterin + Molybdate <=> Molybdoenzyme molybdenum cofactor + AMP + H2O (R09735, EC 2.10.1.1). Catalysed by molybdopterin molybdotransferase: NP048_04360, NP048_08845.

Proline metabolism (module M00972, partly present):
1) L-Ornithine <=> L-Glutamate 5-semialdehyde. L-Ornithine + 2-Oxoglutarate <=> L-Glutamate 5-semialdehyde + L-Glutamate (R00667, EC 2.6.1.13). Catalysed by ornithine--oxo-acid transaminase: rocD (NP048_04000).
2) L-Glutamate 5-semialdehyde <=> (S)-1-Pyrroline-5-carboxylate. L-Glutamate 5-semialdehyde <=> (S)-1-Pyrroline-5-carboxylate + H2O (R03314). Non-enzymatic.
3) (S)-1-Pyrroline-5-carboxylate <=> L-Proline. L-Proline + NAD+ <=> (S)-1-Pyrroline-5-carboxylate + NADH + H+ (R01248, EC 1.5.1.2). Catalysed by pyrroline-5-carboxylate reductase: proC. Alternatively: Reaction R01251 (proC), as in step 4 of module M00015.
4) L-Proline <=> (S)-1-Pyrroline-5-carboxylate. Reaction R01253 (NP048_12370), as in step 1 of module M00970.

Adenine ribonucleotide degradation, AMP => Urate (module M00958, partly present):
1) AMP <=> IMP. Reaction R00181. No gene is listed for this step.
2) IMP <=> Inosine. IMP + H2O <=> Inosine + Orthophosphate (R01126, EC 3.1.3.5). Catalysed by 5'-nucleotidase: NP048_15300.
3) From the substrate of step 1: AMP <=> Adenosine. AMP + H2O <=> Adenosine + Orthophosphate (R00183, EC 3.1.3.5). Catalysed by 5'-nucleotidase: NP048_15300.
4) Adenosine <=> Inosine. Adenosine + H2O <=> Inosine + Ammonia (R01560, EC 3.5.4.4). Catalysed by adenosine deaminase: NP048_05240, NP048_13585; purine-nucleoside/S-methyl-5'-thioadenosine phosphorylase / adenosine deaminase: pgeF (NP048_07945).
5) Inosine <=> Hypoxanthine. Inosine + Orthophosphate <=> Hypoxanthine + alpha-D-Ribose 1-phosphate (R01863, EC 2.4.2.1). Catalysed by purine-nucleoside phosphorylase: NP048_05260; purine-nucleoside/S-methyl-5'-thioadenosine phosphorylase / adenosine deaminase: pgeF.
6) Hypoxanthine <=> Xanthine. Reaction R01768 or R01769. No gene is listed for this step.
7) Xanthine <=> Urate. Reaction R02103 or R02107. No gene is listed for this step.

CDP-Abe biosynthesis, Glc-1P => CDP-Abe (module M01030, partly present):
1) D-Glucose 1-phosphate <=> CDP-glucose. CTP + D-Glucose 1-phosphate <=> Diphosphate + CDP-glucose (R00956, EC 2.7.7.33). Catalysed by glucose-1-phosphate cytidylyltransferase: rfbF (NP048_12040).
2) CDP-glucose <=> CDP-4-dehydro-6-deoxy-D-glucose. CDP-glucose <=> CDP-4-dehydro-6-deoxy-D-glucose + H2O (R02426, EC 4.2.1.45). Catalysed by CDP-glucose 4,6-dehydratase: rfbG (NP048_11975).
3) CDP-4-dehydro-6-deoxy-D-glucose <=> CDP-4-dehydro-3,6-dideoxy-D-glucose. CDP-4-dehydro-3,6-dideoxy-D-glucose + NAD+ + H2O <=> CDP-4-dehydro-6-deoxy-D-glucose + NADH + H+ (R03391, EC 1.17.1.1). Catalysed by CDP-4-dehydro-6-deoxyglucose reductase, E1: rfbH (NP048_11970). Alternatively: CDP-4-dehydro-3,6-dideoxy-D-glucose + NADP+ + H2O <=> CDP-4-dehydro-6-deoxy-D-glucose + NADPH + H+ (R03392, EC 1.17.1.1). Catalysed by CDP-4-dehydro-6-deoxyglucose reductase, E1: rfbH.
4) CDP-4-dehydro-3,6-dideoxy-D-glucose <=> CDP-abequose. Reaction R08711. No gene is listed for this step.

Phenylalanine biosynthesis, chorismate => phenylpyruvate => phenylalanine (module M00024, partly present):
1) Chorismate <=> Prephenate (R01715, EC 5.4.99.5). Catalysed by chorismate mutase: NP048_06970.
2) Prephenate <=> Phenylpyruvate. Prephenate <=> Phenylpyruvate + H2O + CO2 (R01373, EC 4.2.1.51). Catalysed by prephenate dehydratase: pheA (NP048_16660).
3) Phenylpyruvate <=> L-Phenylalanine. L-Phenylalanine + 2-Oxoglutarate <=> Phenylpyruvate + L-Glutamate (R00694, EC 2.6.1.1, 2.6.1.9). Catalysed by aspartate aminotransferase: NP048_13550; histidinol-phosphate aminotransferase: NP048_08000, hisC.

Tyrosine biosynthesis, chorismate => HPP => tyrosine (module M00025, partly present):
1) Chorismate <=> Prephenate. Reaction R01715 (NP048_06970), as in step 1 of module M00024.
2) Prephenate <=> 3-(4-Hydroxyphenyl)pyruvate. Prephenate + NAD+ <=> 3-(4-Hydroxyphenyl)pyruvate + CO2 + NADH + H+ (R01728, EC 1.3.1.12). Catalysed by prephenate dehydrogenase: NP048_09785.
3) 3-(4-Hydroxyphenyl)pyruvate <=> L-Tyrosine. L-Tyrosine + 2-Oxoglutarate <=> 3-(4-Hydroxyphenyl)pyruvate + L-Glutamate (R00734, EC 2.6.1.1, 2.6.1.9). Catalysed by aspartate aminotransferase: NP048_13550; histidinol-phosphate aminotransferase: NP048_08000, hisC.

GABA (gamma-Aminobutyrate) shunt (module M00027, partly present):
1) L-Glutamate <=> 4-Aminobutanoate. L-Glutamate <=> 4-Aminobutanoate + CO2 (R00261, EC 4.1.1.15). Catalysed by glutamate decarboxylase: NP048_06340.
2) 4-Aminobutanoate <=> Succinate semialdehyde. Reaction R01648 or R10178. No gene is listed for this step.
3) Succinate semialdehyde <=> Succinate. Succinate semialdehyde + NAD+ + H2O <=> Succinate + NADH + H+ (R00713, EC 1.2.1.16). Catalysed by succinate-semialdehyde dehydrogenase / glutarate-semialdehyde dehydrogenase: NP048_07585, NP048_13050. Alternatively: Succinate semialdehyde + NADP+ + H2O <=> Succinate + NADPH + H+ (R00714, EC 1.2.1.16, 1.2.1.79). Catalysed by succinate-semialdehyde dehydrogenase / glutarate-semialdehyde dehydrogenase: NP048_07585, NP048_13050.

C1-unit interconversion, prokaryotes (module M00140, partly present):
1) Tetrahydrofolate <=> 5,10-Methylenetetrahydrofolate. 5,10-Methylenetetrahydrofolate + Glycine + H2O <=> Tetrahydrofolate + L-Serine (R00945, EC 2.1.2.1). Catalysed by glycine hydroxymethyltransferase: NP048_12665.
2) 5,10-Methylenetetrahydrofolate <=> 5,10-Methenyltetrahydrofolate. 5,10-Methylenetetrahydrofolate + NADP+ <=> 5,10-Methenyltetrahydrofolate + NADPH (R01220, EC 1.5.1.5). Catalysed by methylenetetrahydrofolate dehydrogenase (NADP+) / methenyltetrahydrofolate cyclohydrolase: NP048_12660.
3) 5,10-Methenyltetrahydrofolate <=> 10-Formyltetrahydrofolate. 5,10-Methenyltetrahydrofolate + H2O <=> 10-Formyltetrahydrofolate + H+ (R01655, EC 3.5.4.9). Catalysed by methylenetetrahydrofolate dehydrogenase (NADP+) / methenyltetrahydrofolate cyclohydrolase: NP048_12660.
4) 10-Formyltetrahydrofolate <=> Tetrahydrofolate. Reaction R00943. No gene is listed for this step.

Denitrification, nitrate => nitrogen (module M00529, partly present):
1) Nitrate <=> Nitrite. Reaction R00798 (NP048_08880, NP048_18020, narH, NP048_02225, narI), as in step 1 of module M00531.
2) Nitrite <=> Nitric oxide. Nitric oxide + H2O + Ferricytochrome c <=> Nitrite + Ferrocytochrome c + H+ (R00783, EC 1.7.2.1). Catalysed by nitrite reductase (NO-forming): NP048_08910. Alternatively: Nitric oxide + H2O + Oxidized azurin <=> Nitrite + Reduced azurin + H+ (R00785, EC 1.7.2.1). Catalysed by nitrite reductase (NO-forming): NP048_08910.
3) Nitric oxide <=> Nitrous oxide. Reaction R00294. No gene is listed for this step.
4) Nitrous oxide <=> Nitrogen. Reaction R02804. No gene is listed for this step.

Isoleucine biosynthesis, pyruvate => 2-oxobutanoate (module M00535, partly present):
1) Pyruvate <=> (R)-2-Methylmalate. Reaction R07399. No gene is listed for this step.
2) (R)-2-Methylmalate <=> 2-Methylmaleate. (R)-2-Methylmalate <=> 2-Methylmaleate + H2O (R03896, EC 4.2.1.35). Catalysed by 3-isopropylmalate/(R)-2-methylmalate dehydratase large subunit: leuC; 3-isopropylmalate/(R)-2-methylmalate dehydratase small subunit: leuD.
3) 2-Methylmaleate <=> D-erythro-3-Methylmalate. 2-Methylmaleate + H2O <=> D-erythro-3-Methylmalate (R03898, EC 4.2.1.35). Catalysed by 3-isopropylmalate/(R)-2-methylmalate dehydratase large subunit: leuC; 3-isopropylmalate/(R)-2-methylmalate dehydratase small subunit: leuD.
4) D-erythro-3-Methylmalate <=> 2-Oxobutanoate. 2-Oxobutanoate + CO2 + NADH + H+ <=> D-erythro-3-Methylmalate + NAD+ (R00994, EC 1.1.1.85). Catalysed by 3-isopropylmalate dehydrogenase: NP048_05900.

Cysteine biosynthesis, methionine => cysteine (module M00609, partly present):
1) L-Methionine <=> S-Adenosyl-L-methionine. Orthophosphate + Diphosphate + S-Adenosyl-L-methionine <=> ATP + L-Methionine + H2O (R00177, EC 2.5.1.6). Catalysed by S-adenosylmethionine synthetase: metK (NP048_09385).
2) S-Adenosyl-L-methionine <=> S-Adenosyl-L-homocysteine. Reaction R10404. No gene is listed for this step.
3) S-Adenosyl-L-homocysteine <=> S-Ribosyl-L-homocysteine. S-Adenosyl-L-homocysteine + H2O <=> S-Ribosyl-L-homocysteine + Adenine (R00194, EC 3.2.2.9). Catalysed by adenosylhomocysteine nucleosidase: mtnN (NP048_06450).
4) S-Ribosyl-L-homocysteine <=> L-Homocysteine. S-Ribosyl-L-homocysteine <=> (S)-4,5-Dihydroxypentane-2,3-dione + L-Homocysteine (R01291, EC 4.4.1.21). Catalysed by S-ribosylhomocysteine lyase: NP048_06455.
5) L-Homocysteine <=> L-Cystathionine. Reaction R10305. No gene is listed for this step.
6) L-Cystathionine <=> L-Cysteine. Reaction R01001. No gene is listed for this step.

Thiamine salvage pathway, HMP/HET => TMP (module M00899, partly present):
1) 5-(2-Hydroxyethyl)-4-methylthiazole <=> 4-Methyl-5-(2-phosphooxyethyl)thiazole. Reaction R04448. No gene is listed for this step.
2) New starting compound: 4-Amino-5-hydroxymethyl-2-methylpyrimidine <=> 4-Amino-2-methyl-5-(phosphooxymethyl)pyrimidine. ATP + 4-Amino-5-hydroxymethyl-2-methylpyrimidine <=> ADP + 4-Amino-2-methyl-5-(phosphooxymethyl)pyrimidine (R03471, EC 2.7.1.49). Catalysed by hydroxymethylpyrimidine kinase / phosphomethylpyrimidine kinase / thiamine-phosphate diphosphorylase: thiD (NP048_08125).
3) 4-Amino-2-methyl-5-(phosphooxymethyl)pyrimidine <=> 4-Amino-5-hydroxymethyl-2-methylpyrimidine diphosphate. ATP + 4-Amino-2-methyl-5-(phosphooxymethyl)pyrimidine <=> ADP + 4-Amino-5-hydroxymethyl-2-methylpyrimidine diphosphate (R04509, EC 2.7.4.7). Catalysed by hydroxymethylpyrimidine kinase / phosphomethylpyrimidine kinase / thiamine-phosphate diphosphorylase: thiD.
4) 4-Amino-5-hydroxymethyl-2-methylpyrimidine diphosphate + 4-Methyl-5-(2-phosphooxyethyl)thiazole <=> Thiamin monophosphate. 4-Amino-5-hydroxymethyl-2-methylpyrimidine diphosphate + 4-Methyl-5-(2-phosphooxyethyl)thiazole <=> Diphosphate + Thiamin monophosphate (R03223, EC 2.5.1.3). Catalysed by thiamine-phosphate pyrophosphorylase: thiE (NP048_02840); hydroxymethylpyrimidine kinase / phosphomethylpyrimidine kinase / thiamine-phosphate diphosphorylase: thiD.

Glycogen degradation, glycogen => glucose-6P (module M00855, partly present):
1) Starch <=> D-Glucose 1-phosphate. Starch + Orthophosphate <=> Amylose + D-Glucose 1-phosphate (R02111, EC 2.4.1.1). Catalysed by glycogen phosphorylase: NP048_03030, glgP (NP048_05650); 4-alpha-glucanotransferase: malQ (NP048_06820).
2) D-Glucose 1-phosphate <=> D-Glucose 6-phosphate (R08639, EC 5.4.2.2). Catalysed by phosphoglucomutase: pgm.

Guanine ribonucleotide degradation, GMP => Urate (module M00959, partly present):
1) GMP <=> Guanosine. GMP + H2O <=> Guanosine + Orthophosphate (R01227, EC 3.1.3.5). Catalysed by 5'-nucleotidase: NP048_15300.
2) Guanosine <=> Guanine. Guanosine + Orthophosphate <=> Guanine + alpha-D-Ribose 1-phosphate (R02147, EC 2.4.2.1). Catalysed by purine-nucleoside phosphorylase: NP048_05260; purine-nucleoside/S-methyl-5'-thioadenosine phosphorylase / adenosine deaminase: pgeF.
3) Guanine <=> Xanthine. Reaction R01676. No gene is listed for this step.
4) Xanthine <=> Urate. Reaction R02103 or R02107. No gene is listed for this step.

Further reactions:
- Acetoacetyl-[acp] <=> (3R)-3-Hydroxybutanoyl-[acyl-carrier protein]. (3R)-3-Hydroxybutanoyl-[acyl-carrier protein] + NADP+ <=> Acetoacetyl-[acp] + NADPH + H+ (R04533, EC 1.1.1.100). Catalysed by 3-oxoacyl-[acyl-carrier protein] reductase: NP048_01435, NP048_15060, NP048_15290, fabG (NP048_18675).
- Butyryl-[acp] + Malonyl-[acyl-carrier protein] <=> 3-Oxohexanoyl-[acp]. Butyryl-[acp] + Malonyl-[acyl-carrier protein] <=> 3-Oxohexanoyl-[acp] + CO2 + Acyl-carrier protein (R04952, EC 2.3.1.179). Catalysed by 3-oxoacyl-[acyl-carrier-protein] synthase II: NP048_10935, NP048_18840.
- 3-Oxohexanoyl-[acp] <=> (3R)-3-Hydroxyhexanoyl-[acyl-carrier protein]. (3R)-3-Hydroxyhexanoyl-[acyl-carrier protein] + NADP+ <=> 3-Oxohexanoyl-[acp] + NADPH + H+ (R04953, EC 1.1.1.100). Catalysed by 3-oxoacyl-[acyl-carrier protein] reductase: NP048_01435, NP048_15060, NP048_15290, fabG.
- Hexanoyl-[acp] + Malonyl-[acyl-carrier protein] <=> 3-Oxooctanoyl-[acp]. Hexanoyl-[acp] + Malonyl-[acyl-carrier protein] <=> 3-Oxooctanoyl-[acp] + CO2 + Acyl-carrier protein (R04957, EC 2.3.1.179). Catalysed by 3-oxoacyl-[acyl-carrier-protein] synthase II: NP048_10935, NP048_18840.
- 3-Oxooctanoyl-[acp] <=> (3R)-3-Hydroxyoctanoyl-[acyl-carrier protein]. (3R)-3-Hydroxyoctanoyl-[acyl-carrier protein] + NADP+ <=> 3-Oxooctanoyl-[acp] + NADPH + H+ (R04536, EC 1.1.1.100). Catalysed by 3-oxoacyl-[acyl-carrier protein] reductase: NP048_01435, NP048_15060, NP048_15290, fabG.
- Octanoyl-[acp] + Malonyl-[acyl-carrier protein] <=> 3-Oxodecanoyl-[acp]. Octanoyl-[acp] + Malonyl-[acyl-carrier protein] <=> 3-Oxodecanoyl-[acp] + CO2 + Acyl-carrier protein (R04960, EC 2.3.1.179). Catalysed by 3-oxoacyl-[acyl-carrier-protein] synthase II: NP048_10935, NP048_18840.
- 3-Oxodecanoyl-[acp] <=> (3R)-3-Hydroxydecanoyl-[acyl-carrier protein]. (3R)-3-Hydroxydecanoyl-[acyl-carrier protein] + NADP+ <=> 3-Oxodecanoyl-[acp] + NADPH (R04534, EC 1.1.1.100). Catalysed by 3-oxoacyl-[acyl-carrier protein] reductase: NP048_01435, NP048_15060, NP048_15290, fabG.
- Decanoyl-[acp] + Malonyl-[acyl-carrier protein] <=> 3-Oxododecanoyl-[acp]. Decanoyl-[acp] + Malonyl-[acyl-carrier protein] <=> 3-Oxododecanoyl-[acp] + CO2 + Acyl-carrier protein (R04963, EC 2.3.1.179). Catalysed by 3-oxoacyl-[acyl-carrier-protein] synthase II: NP048_10935, NP048_18840.
- 3-Oxododecanoyl-[acp] <=> (3R)-3-Hydroxydodecanoyl-[acyl-carrier protein]. (3R)-3-Hydroxydodecanoyl-[acyl-carrier protein] + NADP+ <=> 3-Oxododecanoyl-[acp] + NADPH + H+ (R04964, EC 1.1.1.100). Catalysed by 3-oxoacyl-[acyl-carrier protein] reductase: NP048_01435, NP048_15060, NP048_15290, fabG.
- Dodecanoyl-[acyl-carrier protein] + Malonyl-[acyl-carrier protein] <=> 3-Oxotetradecanoyl-[acp]. Dodecanoyl-[acyl-carrier protein] + Malonyl-[acyl-carrier protein] <=> 3-Oxotetradecanoyl-[acp] + CO2 + Acyl-carrier protein (R04726, EC 2.3.1.179). Catalysed by 3-oxoacyl-[acyl-carrier-protein] synthase II: NP048_10935, NP048_18840.
- 3-Oxotetradecanoyl-[acp] <=> (3R)-3-Hydroxytetradecanoyl-[acyl-carrier protein]. (3R)-3-Hydroxytetradecanoyl-[acyl-carrier protein] + NADP+ <=> 3-Oxotetradecanoyl-[acp] + NADPH + H+ (R04566, EC 1.1.1.100). Catalysed by 3-oxoacyl-[acyl-carrier protein] reductase: NP048_01435, NP048_15060, NP048_15290, fabG.
- Tetradecanoyl-[acp] + Malonyl-[acyl-carrier protein] <=> 3-Oxohexadecanoyl-[acp]. Tetradecanoyl-[acp] + Malonyl-[acyl-carrier protein] <=> 3-Oxohexadecanoyl-[acp] + CO2 + Acyl-carrier protein (R04968, EC 2.3.1.179). Catalysed by 3-oxoacyl-[acyl-carrier-protein] synthase II: NP048_10935, NP048_18840.
- 3-Oxohexadecanoyl-[acp] <=> (3R)-3-Hydroxypalmitoyl-[acyl-carrier protein]. (3R)-3-Hydroxypalmitoyl-[acyl-carrier protein] + NADP+ <=> 3-Oxohexadecanoyl-[acp] + NADPH + H+ (R04543, EC 1.1.1.100). Catalysed by 3-oxoacyl-[acyl-carrier protein] reductase: NP048_01435, NP048_15060, NP048_15290, fabG.
- 3-Oxopropanoate <=> 3-Hydroxypropanoate. 3-Hydroxypropanoate + NADP+ <=> 3-Oxopropanoate + NADPH + H+ (R09289, EC 1.1.1.-). Catalysed by 3-hydroxypropanoate dehydrogenase: NP048_13140.
- Propanoyl-CoA <=> (S)-Methylmalonyl-CoA. ATP + Propanoyl-CoA + HCO3- <=> ADP + Orthophosphate + (S)-Methylmalonyl-CoA (R01859, EC 6.4.1.3). Catalysed by acetyl-CoA/propionyl-CoA/long-chain acyl-CoA carboxylase, biotin carboxylase, biotin carboxyl carrier protein: NP048_05275; propionyl-CoA/long-chain acyl-CoA carboxylase carboxyl transferase subunit: NP048_05305.
- Long-chain trans-2-enoyl-[acyl-carrier protein] => Long-chain acyl-[acyl-carrier protein]. Long-chain acyl-[acyl-carrier protein] + NAD+ <=> Long-chain trans-2-enoyl-[acyl-carrier protein] + NADH + H+ (R13261, EC 1.3.1.118). Catalysed by meromycolic acid enoyl-[acyl-carrier protein] reductase: fabI (NP048_08395).
- Very-long-chain trans-2-enoyl-[acyl-carrier protein] => Very-long-chain acyl-[acyl-carrier protein]. Very-long-chain acyl-[acyl-carrier protein] + NAD+ <=> Very-long-chain trans-2-enoyl-[acyl-carrier protein] + NADH + H+ (R13265, EC 1.3.1.118). Catalysed by meromycolic acid enoyl-[acyl-carrier protein] reductase: fabI.
- Ultra-long-chain mono-unsaturated trans-2-enoyl-[acyl-carrier protein] <=> Ultra-long-chain mono-unsaturated acyl-[acyl-carrier protein]. Ultra-long-chain mono-unsaturated acyl-[acyl-carrier protein] + NAD+ <=> Ultra-long-chain mono-unsaturated trans-2-enoyl-[acyl-carrier protein] + NADH + H+ (R13269, EC 1.3.1.118). Catalysed by meromycolic acid enoyl-[acyl-carrier protein] reductase: fabI.
- Ultra-long-chain di-unsaturated trans-2-enoyl-[acyl-carrier protein] <=> Ultra-long-chain di-unsaturated acyl-[acyl-carrier protein]. Ultra-long-chain di-unsaturated acyl-[acyl-carrier protein] + NAD+ <=> Ultra-long-chain di-unsaturated trans-2-enoyl-[acyl-carrier protein] + NADH + H+ (R13273, EC 1.3.1.118). Catalysed by meromycolic acid enoyl-[acyl-carrier protein] reductase: fabI.
- Catechol <=> 2-Hydroxymuconate semialdehyde. Catechol + Oxygen <=> 2-Hydroxymuconate semialdehyde (R00816, EC 1.13.11.2). Catalysed by catechol 2,3-dioxygenase: NP048_16735.
- Acetaldehyde <=> Acetyl-CoA. Acetaldehyde + CoA + NAD+ <=> Acetyl-CoA + NADH + H+ (R00228, EC 1.2.1.10). Catalysed by acetaldehyde dehydrogenase / alcohol dehydrogenase: adhE (NP048_05345).
- 4-Methylcatechol <=> 2-Hydroxy-5-methyl-cis,cis-muconic semialdehyde. 4-Methylcatechol + Oxygen <=> 2-Hydroxy-5-methyl-cis,cis-muconic semialdehyde (R05295, EC 1.13.11.2). Catalysed by catechol 2,3-dioxygenase: NP048_16735.
- OPC8-CoA <=> trans-2-Enoyl-OPC8-CoA. OPC8-CoA + FAD <=> trans-2-Enoyl-OPC8-CoA + FADH2 (R07888, EC 1.3.3.6). Catalysed by acyl-CoA oxidase: NP048_15045.
- 3-Oxo-OPC8-CoA <=> OPC6-CoA. OPC6-CoA + Acetyl-CoA <=> CoA + 3-Oxo-OPC8-CoA (R07891, EC 2.3.1.16). Catalysed by acetyl-CoA acyltransferase: NP048_08590.
- OPC6-CoA <=> trans-2-Enoyl-OPC6-CoA. OPC6-CoA + FAD <=> trans-2-Enoyl-OPC6-CoA + FADH2 (R07892, EC 1.3.3.6). Catalysed by acyl-CoA oxidase: NP048_15045.
- 3-Oxo-OPC6-CoA <=> OPC4-CoA. OPC4-CoA + Acetyl-CoA <=> CoA + 3-Oxo-OPC6-CoA (R07895, EC 2.3.1.16). Catalysed by acetyl-CoA acyltransferase: NP048_08590.
- OPC4-CoA <=> trans-2-Enoyl-OPC4-CoA. OPC4-CoA + FAD <=> trans-2-Enoyl-OPC4-CoA + FADH2 (R07896, EC 1.3.3.6). Catalysed by acyl-CoA oxidase: NP048_15045.
- 3-Oxo-OPC4-CoA <=> (+)-7-Isojasmonic acid CoA. (+)-7-Isojasmonic acid CoA + Acetyl-CoA <=> CoA + 3-Oxo-OPC4-CoA (R07899, EC 2.3.1.16). Catalysed by acetyl-CoA acyltransferase: NP048_08590.
- L-Tyrosine <=> 4-Coumarate. L-Tyrosine <=> 4-Coumarate + Ammonia (R00737, EC 4.3.1.23). Catalysed by tyrosine ammonia-lyase: NP048_10790.
- 2-Oxoglutarate <=> L-Glutamate. L-Glutamate + NADP+ + H2O <=> 2-Oxoglutarate + Ammonia + NADPH + H+ (R00248, EC 1.4.1.13, 1.4.1.3, 1.4.1.4). Catalysed by glutamate dehydrogenase (NAD(P)+): NP048_12155; glutamate dehydrogenase (NADP+): gdhA (NP048_14835); glutamate synthase (NADPH) large chain: gltB (NP048_10065); glutamate synthase (NADPH) small chain: NP048_10060.
- D-Erythrose 4-phosphate + Glycerone phosphate <=> Sedoheptulose 1,7-bisphosphate. Sedoheptulose 1,7-bisphosphate <=> Glycerone phosphate + D-Erythrose 4-phosphate (R01829, EC 4.1.2.13). Catalysed by fructose-bisphosphate aldolase, class II: fbaA.
- 5'-Methylthioadenosine <=> 5-Methylthio-D-ribose. 5'-Methylthioadenosine + H2O <=> Adenine + 5-Methylthio-D-ribose (R01401, EC 3.2.2.9). Catalysed by adenosylhomocysteine nucleosidase: mtnN.
- 5'-Methylthioadenosine <=> S-Methyl-5-thio-D-ribose 1-phosphate. 5'-Methylthioadenosine + Orthophosphate <=> Adenine + S-Methyl-5-thio-D-ribose 1-phosphate (R01402, EC 2.4.2.28). Catalysed by purine-nucleoside/S-methyl-5'-thioadenosine phosphorylase / adenosine deaminase: pgeF.
- 5-Methylphenazine-1-carboxylate <=> Pyocyanine. 5-Methylphenazine-1-carboxylate + NADH + Oxygen <=> Pyocyanine + NAD+ + CO2 + H2O (R11346, EC 1.14.13.218). Catalysed by 5-methylphenazine-1-carboxylate 1-monooxygenase: NP048_01755.
- Dolichyl phosphate D-mannose + [Protein]-L-serine <=> (Man)1 (Ser/Thr)1. Dolichyl phosphate D-mannose + [Protein]-L-serine <=> Dolichyl phosphate + G13027 (R07620, EC 2.4.1.109). Catalysed by dolichyl-phosphate-mannose-protein mannosyltransferase: NP048_04395.
- 5-Oxopentanoate <=> Glutarate. 5-Oxopentanoate + NAD+ + H2O <=> Glutarate + NADH + H+ (R02401, EC 1.2.1.20). Catalysed by succinate-semialdehyde dehydrogenase / glutarate-semialdehyde dehydrogenase: NP048_07585, NP048_13050.
- Glutaryl-CoA <=> Crotonoyl-CoA. Glutaryl-CoA + Electron-transferring flavoprotein <=> Crotonoyl-CoA + Reduced electron-transferring flavoprotein + CO2 (R02488, EC 1.3.8.6). Catalysed by glutaryl-CoA dehydrogenase: NP048_18695.
- L-Lysine <=> D-Lysine (R00460, EC 5.1.1.10). Catalysed by amino-acid racemase: NP048_04790.
- D-Glycerate <=> 2-Phospho-D-glycerate. D-Glycerate + ATP <=> 2-Phospho-D-glycerate + ADP (R08572, EC 2.7.1.165). Catalysed by glycerate 2-kinase: NP048_10585.
- 2-Phosphoglycolate <=> Glycolate. 2-Phosphoglycolate + H2O <=> Glycolate + Orthophosphate (R01334, EC 3.1.3.18). Catalysed by phosphoglycolate phosphatase: NP048_07180, NP048_07185.
- Malonyl-[acp] methyl ester <=> 3-Ketoglutaryl-[acp] methyl ester. Malonyl-[acp] methyl ester + Malonyl-[acyl-carrier protein] <=> 3-Ketoglutaryl-[acp] methyl ester + CO2 + Acyl-carrier protein (R10115, EC 2.3.1.179). Catalysed by 3-oxoacyl-[acyl-carrier-protein] synthase II: NP048_10935, NP048_18840.
- 3-Ketoglutaryl-[acp] methyl ester <=> 3-Hydroxyglutaryl-[acp] methyl ester. 3-Ketoglutaryl-[acp] methyl ester + NADPH + H+ <=> 3-Hydroxyglutaryl-[acp] methyl ester + NADP+ (R10116, EC 1.1.1.100). Catalysed by 3-oxoacyl-[acyl-carrier protein] reductase: NP048_01435, NP048_15060, NP048_15290, fabG.
- Glutaryl-[acp] methyl ester <=> 3-Ketopimeloyl-[acp] methyl ester. Glutaryl-[acp] methyl ester + Malonyl-[acyl-carrier protein] <=> 3-Ketopimeloyl-[acp] methyl ester + CO2 + Acyl-carrier protein (R10119, EC 2.3.1.179). Catalysed by 3-oxoacyl-[acyl-carrier-protein] synthase II: NP048_10935, NP048_18840.
- 3-Ketopimeloyl-[acp] methyl ester <=> 3-Hydroxypimeloyl-[acp] methyl ester. 3-Ketopimeloyl-[acp] methyl ester + NADPH + H+ <=> 3-Hydroxypimeloyl-[acp] methyl ester + NADP+ (R10120, EC 1.1.1.100). Catalysed by 3-oxoacyl-[acyl-carrier protein] reductase: NP048_01435, NP048_15060, NP048_15290, fabG.
- 1-Deoxy-D-xylulose 5-phosphate + Iminoglycine + Thiocarboxy-[sulfur-carrier protein] <=> 2-[(2R,5Z)-2-Carboxy-4-methylthiazol-5(2H)-ylidene]ethyl phosphate. 1-Deoxy-D-xylulose 5-phosphate + Iminoglycine + Thiocarboxy-[sulfur-carrier protein] <=> 2-[(2R,5Z)-2-Carboxy-4-methylthiazol-5(2H)-ylidene]ethyl phosphate + Sulfur-carrier protein + 2 H2O (R10247, EC 2.8.1.10). Catalysed by thiazole synthase: NP048_02825.
- 4-Amino-5-hydroxymethyl-2-methylpyrimidine diphosphate + 2-(2-Carboxy-4-methylthiazol-5-yl)ethyl phosphate <=> Thiamin monophosphate. 4-Amino-5-hydroxymethyl-2-methylpyrimidine diphosphate + 2-(2-Carboxy-4-methylthiazol-5-yl)ethyl phosphate <=> Thiamin monophosphate + Diphosphate + CO2 (R10712, EC 2.5.1.3). Catalysed by thiamine-phosphate pyrophosphorylase: thiE; hydroxymethylpyrimidine kinase / phosphomethylpyrimidine kinase / thiamine-phosphate diphosphorylase: thiD.
- Thiamin monophosphate <=> Thiamin diphosphate. ATP + Thiamin monophosphate <=> ADP + Thiamin diphosphate (R00617, EC 2.7.4.16). Catalysed by thiamine-monophosphate kinase: NP048_11635.
- 2-Methoxy-6-all-trans-polyprenyl-1,4-benzoquinol <=> 5-Methoxy-2-methyl-3-(all-trans-polyprenyl)benzene-1,4-diol. S-Adenosyl-L-methionine + 2-Methoxy-6-all-trans-polyprenyl-1,4-benzoquinol <=> S-Adenosyl-L-homocysteine + 5-Methoxy-2-methyl-3-(all-trans-polyprenyl)benzene-1,4-diol (R09737, EC 2.1.1.201). Catalysed by demethylmenaquinone methyltransferase / 2-methoxy-6-polyprenyl-1,4-benzoquinol methylase: NP048_13760.
- UDP-glucose <=> UDP-glucuronate. UDP-glucose + H2O + 2 NAD+ <=> UDP-glucuronate + 2 NADH + 2 H+ (R00286, EC 1.1.1.22). Catalysed by UDPglucose 6-dehydrogenase: NP048_03935.
- D-Xylulose <=> D-Xylulose 5-phosphate. ATP + D-Xylulose <=> ADP + D-Xylulose 5-phosphate (R01639, EC 2.7.1.17). Catalysed by xylulokinase: xylB (NP048_03490).
- N1-(5-Phospho-alpha-D-ribosyl)-5,6-dimethylbenzimidazole <=> alpha-Ribazole. N1-(5-Phospho-alpha-D-ribosyl)-5,6-dimethylbenzimidazole + H2O <=> alpha-Ribazole + Orthophosphate (R04594, EC 3.1.3.73). Catalysed by ribonuclease H / adenosylcobalamin/alpha-ribazole phosphatase: NP048_10845.
- trans-Cinnamate <=> cis-3-(3-Carboxyethenyl)-3,5-cyclohexadiene-1,2-diol. trans-Cinnamate + Oxygen + NADH + H+ <=> cis-3-(3-Carboxyethenyl)-3,5-cyclohexadiene-1,2-diol + NAD+ (R06783, EC 1.14.12.19). Catalysed by 3-phenylpropionate/trans-cinnamate dioxygenase ferredoxin component: NP048_08320.
- trans-3-Hydroxycinnamate <=> trans-2,3-Dihydroxycinnamate. trans-3-Hydroxycinnamate + Oxygen + NADH + H+ <=> trans-2,3-Dihydroxycinnamate + H2O + NAD+ (R06787, EC 1.14.13.127). Catalysed by 3-(3-hydroxy-phenyl)propionate hydroxylase: NP048_01865.
- 4-Methylbenzyl alcohol <=> p-Tolualdehyde. 4-Methylbenzyl alcohol + NAD+ <=> p-Tolualdehyde + NADH + H+ (R05282, EC 1.1.1.90). Catalysed by aryl-alcohol dehydrogenase: NP048_05440.
- 2-Methylbenzyl alcohol <=> 2-Methylbenzaldehyde. 2-Methylbenzyl alcohol + NAD+ <=> 2-Methylbenzaldehyde + NADH + H+ (R05348, EC 1.1.1.90). Catalysed by aryl-alcohol dehydrogenase: NP048_05440.
- 3-Methylbenzyl alcohol <=> 3-Methylbenzaldehyde. 3-Methylbenzyl alcohol + NAD+ <=> 3-Methylbenzaldehyde + NADH + H+ (R05347, EC 1.1.1.90). Catalysed by aryl-alcohol dehydrogenase: NP048_05440.
- 3-Oxoadipyl-CoA <=> Succinyl-CoA. Succinyl-CoA + Acetyl-CoA <=> CoA + 3-Oxoadipyl-CoA (R00829, EC 2.3.1.16). Catalysed by acetyl-CoA acyltransferase: NP048_08590.
- Glycine <=> Iminoglycine. Glycine + Oxygen <=> Iminoglycine + Hydrogen peroxide (R07463, EC 1.4.3.19). Catalysed by glycine oxidase: thiO (NP048_02835).
- L-Galactose <=> L-Galactono-1,4-lactone. L-Galactose + NAD+ <=> L-Galactono-1,4-lactone + NADH + H+ (R07675, EC 1.1.1.122). Catalysed by D-threo-aldose 1-dehydrogenase: NP048_17960.
- Oxaloacetate <=> L-Aspartate. L-Aspartate + 2-Oxoglutarate <=> Oxaloacetate + L-Glutamate (R00355, EC 2.6.1.1). Catalysed by aspartate aminotransferase: NP048_13550.
- Pyruvate <=> L-Alanine. L-Alanine + 2-Oxoglutarate <=> Pyruvate + L-Glutamate (R00258, EC 2.6.1.2). Catalysed by alanine-synthesizing transaminase: NP048_03715.
- (6Z,9Z,12Z,15Z,18Z,21Z)-Tetracosahexaenoyl-CoA => (2E,6Z,9Z,12Z,15Z,18Z,21Z)-Tetracosaheptaenoyl-CoA. (6Z,9Z,12Z,15Z,18Z,21Z)-Tetracosahexaenoyl-CoA + Oxygen <=> (2E,6Z,9Z,12Z,15Z,18Z,21Z)-Tetracosaheptaenoyl-CoA + Hydrogen peroxide (R07934, EC 1.3.3.6). Catalysed by acyl-CoA oxidase: NP048_15045.
- (6Z,9Z,12Z,15Z,18Z)-Tetracosapentaenoyl-CoA => (2E,6Z,9Z,12Z,15Z,18Z)-Tetracosahexaenoyl-CoA. (6Z,9Z,12Z,15Z,18Z)-Tetracosapentaenoyl-CoA + Oxygen <=> (2E,6Z,9Z,12Z,15Z,18Z)-Tetracosahexaenoyl-CoA + Hydrogen peroxide (R07950, EC 1.3.3.6). Catalysed by acyl-CoA oxidase: NP048_15045.
- Anthraniloyl-CoA <=> 2-Methylquinolin-4-ol. Anthraniloyl-CoA + 2 Malonyl-CoA <=> 2-Methylquinolin-4-ol + 3 CO2 + 3 CoA (R12049, EC 2.3.1.-). Catalysed by acyl carrier protein: NP048_10930.
- Indoleglycerol phosphate <=> Indole. Indoleglycerol phosphate <=> Indole + D-Glyceraldehyde 3-phosphate (R02340, EC 4.2.1.20). Catalysed by tryptophan synthase alpha chain: trpA; tryptophan synthase beta chain: trpB; tryptophan synthase beta chain: NP048_08120.
